# De Novo Triacylglycerol Biosynthesis TG(8:0/i-13:0/i-17:0) (SMP0106598, PW107639)

Organism: Rattus norvegicus
Category: Metabolic

## Summary
A triglyceride (TG, triacylglycerol, TAG, or triacylglyceride) is an ester derived from glycerol and three fatty acids. Triglycerides are the main constituents of body fat in humans and other animals, as well as vegetable fat. They are also present in the blood to enable the bidirectional transference of adipose fat and blood glucose from the liver, and are a major component of human skin oils (Wikipedia). De novo biosynthesis of triglycerides is also known as the phosphatidic acid pathway, and it is mainly associated with the liver and adipose tissue. All membrane-localized enzymes are coloured dark green in the image. First, dihydroxyacetone phosphate (or glycerone phosphate) from glycolysis is used by the cytosolic enzyme glycerol-3-phosphate dehydrogenase [NAD(+)] to synthesize sn-glycerol 3-phosphate. Second, the mitochondrial outer membrane enzyme glycerol-3-phosphate acyltransferase esterifies an acyl-group to the sn-1 position of sn-glycerol 3-phosphate to form 1-acyl-sn-glycerol 3-phosphate (lysophosphatidic acid or LPA). The next three steps are localized to the endoplasmic reticulum membrane. The enzyme 1-acyl-sn-glycerol-3-phosphate acyltransferase converts LPA into phosphatidic acid (1,2-diacyl-sn-glycerol 3-phosphate) by esterifying an acyl-group to the sn-2 position of the glycerol backbone. Next, magnesium-dependent phosphatidate phosphatase catalyzes the conversion of phosphatidic acid into diacylglycerol. Last, the enzyme diacylglycerol O-acyltransferase synthesizes triacylglycerol from diacylglycerol and a fatty acyl-CoA.

## Proteins
Glycerol-3-phosphate dehydrogenase [NAD(+)] (Gpd1l, D3ZAP9); Glycerol-3-phosphate acyltransferase 2, mitochondrial (Gpat2, D3ZI76); 1-acylglycerol-3-phosphate O-acyltransferase 1; Lipin 2; Diacylglycerol O-acyltransferase 1 (Dgat1, Q9ERM3)

## Metabolites
Coenzyme A; DG(8:0/i-13:0/0:0); Dihydroxyacetone phosphate; Glycerol 3-phosphate; Hydrogen Ion; Isoheptadecanoyl-CoA; Isotridecanoyl-CoA; LPA(8:0/0:0); NAD; NADH; Octanoyl-CoA; PA(8:0/i-13:0); Phosphate; TG(8:0/i-13:0/i-17:0); Water

## Reactions and transport
1. NADH + Dihydroxyacetone phosphate + Hydrogen Ion => NAD + Glycerol 3-phosphate; catalysed by Glycerol-3-phosphate dehydrogenase [NAD(+)], cytoplasmic (Gpd1l)
2. Octanoyl-CoA + Glycerol 3-phosphate => Coenzyme A + LPA(8:0/0:0); catalysed by Glycerol-3-phosphate acyltransferase 2, mitochondrial (Gpat2)
3. Transport: LPA(8:0/0:0) [Mitochondrial Outer Membrane] => LPA(8:0/0:0) [Endoplasmic Reticulum Membrane]
4. LPA(8:0/0:0) + Isotridecanoyl-CoA => Coenzyme A + PA(8:0/i-13:0); catalysed by 1-acylglycerol-3-phosphate O-acyltransferase 1
5. Water + PA(8:0/i-13:0) => DG(8:0/i-13:0/0:0) + Phosphate; catalysed by Lipin 2
6. Isoheptadecanoyl-CoA + DG(8:0/i-13:0/0:0) => Coenzyme A + TG(8:0/i-13:0/i-17:0); catalysed by Diacylglycerol O-acyltransferase (Dgat1)

## Linked pathways
Glycolysis via Dihydroxyacetone phosphate